Glycolysis / Gluconeogenesis in Eubacterium sp. CAG:841
Subsystem of 1262894.0 (lanl/friendlyNets), a genome-scale metabolic model of Eubacterium sp. CAG:841. It holds 8 reactions and 9 genes.
The model file names no subsystems; reactions are grouped by the subsystem or pathway that their identifiers have in BiGG, VMH, KEGG or MetaCyc, so a group may be only a fragment of its pathway.

1. ATP:oxaloacetate carboxy-lyase (transphosphorylating;phosphoenolpyruvate-forming) (rxn00247_c0), EC 4.1.1.49
   Oxaloacetate + ATP => CO2 + Phosphoenolpyruvate + ADP  (cytosol)
   Genes: CDE19351.1

2. D-Glyceraldehyde-3-phosphate:NAD+ oxidoreductase(phosphorylating) (rxn00781_c0), EC 1.2.1.12, 1.2.1.59
   NAD + Phosphate + Glyceraldehyde3-phosphate <=> 1,3-Bisphospho-D-glycerate + NADH + H+  (cytosol)
   Genes: CDE16967.1

3. ATP:3-phospho-D-glycerate 1-phosphotransferase (rxn01100_c0), EC 2.7.2.3
   3-Phosphoglycerate + ATP <=> ADP + 1,3-Bisphospho-D-glycerate  (cytosol)
   Genes: CDE19687.1

4. beta-D-Glucose 6-phosphate ketol-isomerase (rxn02380_c0), EC 5.3.1.9
   beta-D-Glucose 6-phosphate <=> D-fructose-6-phosphate  (cytosol)
   Genes: CDE17714.1

5. (S)-Lactate:NAD+ oxidoreductase (rxn00499_c0), EC 1.1.1.27
   NAD + L-Lactate <=> NADH + Pyruvate + H+  (cytosol)
   Genes: CDE20112.1

6. ATP:pyruvate 2-O-phosphotransferase (rxn00148_c0), EC 2.7.1.40
   ATP + Pyruvate => ADP + Phosphoenolpyruvate + H+  (cytosol)
   Genes: CDE16990.1

7. D-glyceraldehyde-3-phosphate aldose-ketose-isomerase (rxn00747_c0), EC 5.3.1.1
   Glyceraldehyde3-phosphate <=> Glycerone-phosphate  (cytosol)
   Genes: CDE19689.1

8. 2-Phospho-D-glycerate 2,3-phosphomutase (rxn01106_c0), EC 5.4.2.1, 5.4.2.11, 5.4.2.12
   2-Phospho-D-glycerate <=> 3-Phosphoglycerate  (cytosol)
   Genes: CDE20188.1 or CDE18260.1